One subsystem of SRR9206443.asm1 (Gibbons-Lab/2021_microbiome_course_data), a genome-scale metabolic model of an organism or community that the file does not name: 7 reactions and 4 genes.
The model file names no subsystems; reactions are grouped by the subsystem or pathway that their identifiers have in BiGG, VMH, KEGG or MetaCyc, so a group may be only a fragment of its pathway.

- ATP + Benzoate + CoA + 4 H+ => AMP + Benzoyl-CoA + Diphosphate in the cytosol. Benzoate CoA ligase (EC 6.2.1.25), encoded by k141_12_55.
- CoA + 4 H+ + O-Succinylbenzoyl-CoA <=> Benzoyl-CoA + Succinyl-CoA in the cytosol. Benzoylsuccinyl-CoA thiolase, no gene assigned.
- Benzoate + 4 H+ + Succinyl-CoA <=> Benzoyl-CoA + Succinate in the cytosol. Succinyl:benzoate CoA transferase, encoded by k141_50_27.
- 4-Hydroxybenzoate + Succinyl-CoA <=> 4 hydroxybenoyl CoA + Succinate in the cytosol. Succinyl:4-hydroxybenzoate CoA transferase, encoded by k141_50_27.
- 4-Hydroxybenzoate + ATP + CoA => 4 hydroxybenoyl CoA + AMP + Diphosphate in the cytosol. 4-hydroxybenzoate--coenzyme A ligase (EC 6.2.1.27), encoded by k141_12_55.
- Fumarate + Toluene <=> Benzylsuccinate in the cytosol. Benzylsuccinate synthase (EC 4.1.99.11), encoded by k141_52_18.
- (Hydroxymethylphenyl)succinyl-CoA + NAD+ <=> H+ + NADH + O-Succinylbenzoyl-CoA in the cytosol. 2-[hydroxy(phenyl)methyl]-succinyl-CoA dehydrogenase, encoded by k141_127_29.

Genes: k141_12_55, k141_52_18, k141_127_29, k141_50_27

Subsystem: Aromatic Compound degradation